Reactions with no subsystem in an organism or community that the file does not name
Subsystem of 1496.2543.PATRIC.KEGGprot.bhi (csbl/cdifficile_diet_interactions), a genome-scale metabolic model of an organism or community that the file does not name. It holds 103 reactions and 183 genes.
Gene identifiers with a prefix, such as meku:HUW50_01510, appear to be sequence matches in KEGG and can belong to other species.

1. N-Acetylmuramoyl-Ala amidohydrolase (rxn02875_c), EC 3.5.1.28
   N-Acetylmuramoyl-Ala + H2O <-> N-Acetyl-D-muramoate + L-Alanine  (cytosol)
   Genes: meku:HUW50_01510 or fpf:DCC35_18615 or micg:GJV80_20440 or aqt:FN924_06715 or cdrk:B9W14_18950 or hhw:NCTC503_02168 or cno:NT01CX_2157 or sth:STH1089 or cbk:CLL_A3205 or cbol:CGC65_22710 or aur:HMPREF9243_1865 or cdc:CD196_2625 or csq:CSCA_5254 or bacq:DOE78_23035 or ctyk:CTK_C04620 or ctyk:CTK_C04630 or pek:FFJ24_018405 or cdf:CD630_01060 or carg:RSJ17_10895 or cpo:COPRO5265_1143 or pdc:CDIF630_03047 or phx:KGNDJEFE_00736 or cdf:CD630_35630 or cdf:CD630_18980 or roc:HF520_02550 or bacy:QF06_16205 or cdc:CD196_1488 or hmo:HM1_2867 or pdc:CDIF630_02416 or eat:EAT1b_2208 or pdc:CDIF630_03024 or cdc:CD196_0734

2. Protein biosynthesis (protein_rxn)
   0.5 L-Leucine + 0.5 L-Alanine + 0.25 L-Arginine + 0.5 L-Asparagine + 0.5 L-Aspartate + 0.05 L-Cysteine + 0.25 L-Glutamine + 0.5 L-Glutamate + 0.5 Glycine + 0.05 L-Histidine + 0.5 L-Isoleucine + 0.5 L-Lysine + 0.25 L-Methionine + 0.5 L-Phenylalanine + 0.25 L-Proline + 0.5 L-Serine + 0.5 L-Threonine + 0.05 L-Tryptophan + 0.25 L-Tyrosine + 0.5 L-Valine + H2O + 20 ATP -> Protein biosynthesis + 20 ADP + 20 Phosphate  (cytosol)

3. Biomass Reaction (biomass_GmPos)
   0.4 Protein biosynthesis + 0.15 RNA transcription + 0.05 DNA replication + 0.05 Lipid + 0.2 Cell Wall polymer + 0.2 Cofactor Pool + 20 H2O + 20 ATP -> Biomass + 20 ADP + 20 Phosphate  (cytosol)

4. Pled (rxn26310_c), EC 2.7.7.65
   2 GTP <-> cdiGMP + 2 PPi + 2 H+  (cytosol)
   Genes: clj:CLJU_c28290 or hebr:AEBR_0662 or mgm:Mmc1_2943 or mls:MSLAZ_1145 or arc:ABLL_1602 or mpli:E1742_00420 or mpz:Marpi_0688 or nam:NAMH_1049 or tjr:TherJR_1765 or pdc:CDIF630_00650 or nap:C3L23_05350 or rpg:MA5_02515 or brn:D1F64_13535 or cthd:CDO33_10005 or cdc:CD196_0477 or nap:C3L23_00405 or mbu:Mbur_1899 or ddf:DEFDS_0740 or paih:ASL14_26080 or mmaz:MmTuc01_3093 or mbu:Mbur_2108 or gtl:EP073_00665 or taf:THA_710 or aell:AELL_1564 or pht:BLM14_10260 or kst:KSMBR1_1896 or mev:Metev_1159 or aar:Acear_0873 or afl:Aflv_1936 or wen:wHa_01880 or hho:HydHO_1391 or mzi:HWN40_06070 or acp:A2cp1_2397 or dei:C4375_17490 or orm:HTY61_05640 or pseg:D3H65_14115 or rbe:RBE_0973 or mfz:AOB57_012800 or gpa:GPA_18190 or jal:BZG29_19220 or ome:OLMES_3581 or cpaf:C6V80_04745 or ahs:AHALO_0538 or ahs:AHALO_2094 or mpy:Mpsy_3013 or emt:CPZ25_011810

5. Phosphodiesterase (Misleading) (rxn26073_c), EC 3.1.4.52
   H2O + cdiGMP <-> 5'-Phosphoguanylyl(3'->5')guanosine + H+  (cytosol)
   Genes: pzu:PHZ_c0552 or keu:S101446_02025 or lbq:CKQ53_14005 or vas:GT360_09370 or enf:AKI40_0896 or enr:H650_10540 or ksc:CD178_02739 or kna:B0W47_00965 or vcl:VCLMA_A1440

6. O3-Acetyl-L-serine acetate-lyase (adding hydrogen sulfide) (rxn33241_c), EC 2.5.1.47, 2.5.1.49
   H2S2O3 + O-Acetyl-L-serine + trdrd <-> Sulfite + trdox + Acetate + H+ + L-Cysteine  (cytosol)
   Genes: cdf:CD630_15940 or cdf:CD630_16650 or cdf:CD630_18250 or pfla:Pflav_073950

7. Citrate Oxaloacetate-Lyase (Forming Acetate From The Pro-S Carboxymethyl Group Of Citrate) (rxn00265_c), EC 4.1.3.6
   Citrate <-> Acetate + Oxaloacetate  (cytosol)
   Genes: sia:M1425_0440

8. Hydrogen Sulfide Nadp Oxidoreductase (rxn31408_c)
   3 H2O + NADP + H2S <-> NADPH + 5 H+ + Sulfite  (cytosol)
   Genes: cdc:CD196_2089 or cdf:CD630_22320 or tsh:Tsac_1655 or cdf:CD630_22310

9. thiazole phosphate synthesis (rxn09310_c)
   ATP + L-Tyrosine + L-Cysteine + 1-deoxy-D-xylulose5-phosphate -> 4-Hydroxy-benzylalcohol + H2O + CO2 + PPi + AMP + L-Alanine + 2 H+ + 4-Methyl-5--2-phosphoethyl-thiazole  (cytosol)

10. 4-hydroxy-benzyl-alcohol dehydrogenase (rxn12239_c)
   NAD + 4-Hydroxy-benzylalcohol <-> NADH + H+ + p-Hydroxybenzaldehyde  (cytosol)

11. 2-oxoglutarate synthase (rxn31312_c), EC 1.2.7.3
   Succinyl-CoA + CO2 + H+ + Reducedferredoxin <-> CoA + 2-Oxoglutarate + Oxidizedferredoxin  (cytosol)
   Genes: cdf:CD630_01150 or cdf:CD630_01170 or cdc:CD196_2063 or cdc:CD196_2060 or pdc:CDIF630_02669 or pfu:PF1771 or pdc:CDIF630_02672 or cdf:CD630_01180 or pdc:CDIF630_02670 or pdc:CDIF630_02671 or pdc:CDIF630_02431 or cdf:CD630_21980 or cdf:CD630_01160

12. 3'(2'),5'-BISPHOSPHATE-NUCLEOTIDASE-RXN (rxn32810_c), EC 3.1.3.7
   Adenosine 3-5-bisphosphate + H2O -> Phosphate + AMP  (cytosol)
   Genes: txy:Thexy_1257 or dal:Dalk_2742 or cdc:CD196_1175 or kst:KSMBR1_2007 or oho:Oweho_1258

13. Nicotinate Nucleotide Pyrophosphate Phosphoribosyltransferase Carboxylating (rxn31437_c)
   3 Quinolinate + H+ + 5 PRPP -> 3 Nicotinate ribonucleotide + 6 PPi + 13 CO  (cytosol)
   Genes: pdc:CDIF630_02610

14. acetyl-CoA:corrinoid protein O-acetyltransferase (rxn12080_c), EC 2.3.1.169
   Acetyl-CoA + 2 H+ + Corrinoid <-> CoA + CO + Methylcorrinoid  (cytosol)
   Genes: cdf:CD630_07280

15. Cyanoglycoside glucohydrolase (rxn32425_c), EC 3.2.1.21
   Cyanoglycoside + H2O <-> Cyanohydrin + D-Glucose  (cytosol)
   Genes: noa:BKM31_32915 or now:GBF35_11770

16. NADH:(quinone-acceptor) oxidoreductase (rxn06429_c), EC 1.6.5.2
   Vitamin K + NADH + H+ <-> Reduced Vitamin K + NAD  (cytosol)
   Genes: cdf:CD630_08100 or rpj:N234_36945 or mhi:Mhar_2273 or dwd:DSCW_49790 or dto:TOL2_C35980 or cdc:CD196_1330 or bbp:BBPR_1114 or dat:HRM2_16600

17. [enzyme]-S-sulfanylcysteine:tRNA-uridine sulfurtransferase(ATP-hydrolysing) (rxn14132_c), EC 2.8.1.4
   tRNA uridine + C15812 + ATP <-> tRNA containing s2U + C15811 + PPi + AMP  (cytosol)
   Genes: pdc:CDIF630_01434 or rxy:Rxyl_1354

18. ATP:adenylylsulfate 3'-phosphotransferase (rxn03372_c), EC 2.7.1.25
   Adenylylselenate + ATP <-> 3'-Phosphoadenylylselenate + ADP + H+  (cytosol)
   Genes: age:AA314_06455 or dvn:HQ394_03370 or siw:GH266_22410 or cace:CACET_c13400 or azz:DEW08_13305

19. tRNA-guanine:queuine tRNA-ribosyltransferase (rxn06485_c), EC 2.4.2.29
   Base Q + tRNA guanine <-> tRNA queuine + Guanine  (cytosol)
   Genes: psf:PSE_3210 or cdc:CD196_2644

20. Udp Glucose Nad 6 Oxidoreductase (rxn31394_c)
   H2O + NAD + UDP-glucose -> UDPglucuronate + NADH + 4 H+  (cytosol)
   Genes: cdc:CD196_2612

21. UDP-glucose:ditrans,octacis-undecaprenyl-phosphate glucose phosphotransferase (rxn16485_c), EC 2.7.8.31
   (2Z,6Z,10Z,14Z,18Z,22Z,26Z,30Z,34E,38E)-3,7,11,15,19,23,27,31,35,39,43-undecamethyltetratetraconta-2,6,10,14,18,22,26,30,34,38,42-undecaen-1-yl phosphate + UDP-glucose <-> alpha-D-Glucopyranosyl-diphospho-ditrans,octacis-undecaprenol + UMP  (cytosol)
   Genes: pbor:BSF38_00473

22. Fructokinase (rxn33497_c), EC 2.7.1.1, 2.7.1.4
   ATP + D-Fructose <-> ADP + H+ + D-fructose-6-phosphate  (cytosol)
   Genes: cdc:CD196_1726

23. precorrin-6Y C5,15-methyltransferase (decarboxylating) (rxn04051_c), EC 2.1.1.132
   Cobalt-precorrin 6B + 2 S-Adenosyl-L-methionine <-> Cobalt-precorrin 8 + CO2 + 2 S-Adenosyl-homocysteine + H+  (cytosol)
   Genes: mfs:MFS40622_0928 or cdc:CD196_3203 or cdc:CD196_3204

24. Monocarboxylic acid amide amidohydrolase (rxn06522_c), EC 3.5.1.4
   Monocarboxylic acid amide + H2O <-> NH3 + Carboxylic acid  (cytosol)
   Genes: lagg:B0E33_10030 or fbt:D770_25305

25. Aconitate Hydratase, Glyoxysome (rxn35518_c), EC 4.2.1.3
   Citrate <-> Isocitrate  (cytosol)
   Genes: cdc:CD196_0782

26. rxn03282 (rxn03282_c), EC 1.1.1.1
   5beta-Cholestane-3alpha,7alpha,26-triol + NAD <-> 3alpha,7alpha-Dihydroxy-5beta-cholestan-26-al + NADH + H+  (cytosol)
   Genes: pfu:PF0075 or toc:Toce_0214

27. 3alpha,7alpha-Dihydroxy-5beta-cholestan-26-al:NAD+ oxidoreductase (rxn33557_c), EC 1.2.1.3
   H2O + NAD + 3alpha,7alpha-Dihydroxy-5beta-cholestan-26-al <-> 3alpha,7alpha-Dihydroxy-5beta-cholestanate + NADH + 2 H+  (cytosol)
   Genes: cdc:CD196_2070

28. (5-L-Glutamyl)-Peptide:Se-Methylselenocysteine 5-Glutamyltransferase (rxn06817_c), EC 2.3.2.2
   Se-Methylselenocysteine + (5-L-Glutamyl)-peptide <-> 5-L-Glutamyl-Se-methylselenocysteine + Peptide  (cytosol)
   Genes: cdf:CD630_15340 or hpaz:K756_11830

29. gamma-glutamyltranspeptidase family protein (rxn31675_c), EC 2.3.2.2
   Leukotriene C4 + H2O <-> LTD4 + 2-Aminoglutaric acid  (cytosol)
   Genes: cdf:CD630_15340 or hpaz:K756_11830

30. Gamma Glutamyl Beta Aminopropiononitrile Amidohydrolase (rxn31443_c)
   2-Aminoglutaric acid + H+ + L-3-Cyanoalanine -> gamma-Glutamyl-3-aminopropiononitrile + H2O + CO2  (cytosol)
   Genes: cdf:CD630_15340 or hpaz:K756_11830

31. CTP:tRNA cytidylyltransferase (rxn16221_c), EC 2.7.7.72
   tRNA with a 3' cytidine + CTP <-> tRNA with a 3' CC + PPi + H+  (cytosol)
   Genes: cdc:CD196_2312 or taci:TDSAC_1224 or carg:RSJ17_11065

32. ATP:tRNA adenylyltransferase (rxn16223_c), EC 2.7.7.72
   tRNA with a 3' CC + ATP <-> tRNA with a 3' CCA end + PPi + H+  (cytosol)
   Genes: cdc:CD196_2312 or taci:TDSAC_1224 or carg:RSJ17_11065

33. 6-Phospho-Beta-D-Glucosyl-(1->4)-D-Glucose 6-Phosphoglucohydrolase (rxn15078_c), EC 3.2.1.86
   cellobiose 6-phoshate + H2O <-> beta-D-Glucose + beta-D-Glucose 6-phosphate  (cytosol)
   Genes: cdc:CD196_2907 or cdc:CD196_2921 or cdc:CD196_2927 or cdc:CD196_2887 or cdc:CD196_0374 or cdc:CD196_2731 or cdc:CD196_2871 or cdc:CD196_0767

34. UDP-N-acetyl-D-glucosamine:protein-O-beta-N-acetyl-D-glucosaminyl transferase (rxn16520_c), EC 2.4.1.255
   [Protein]-L-serine + UDP-N-acetylglucosamine <-> [Protein]-3-O-(N-acetyl-D-glucosaminyl)-L-serine + UDP  (cytosol)
   Genes: aba:Acid345_4728

35. (S)-2-Aceto-2-hydroxybutanoate pyruvate-lyase (carboxylating) (rxn31792_c), EC 2.2.1.6
   2-Hydroxyethyl-ThPP + 2-Oxobutyrate <-> 2-Aceto-2-hydroxybutanoate + TPP  (cytosol)
   Genes: cdc:CD196_1437

36. 2-Acetolactate pyruvate-lyase (carboxylating) (rxn33391_c), EC 2.2.1.6
   Pyruvate + 2-Hydroxyethyl-ThPP <-> TPP + ALCTT  (cytosol)
   Genes: cdc:CD196_1437

37. Purine-Nucleoside:Phosphate Ribosyltransferase (rxn01684_c), EC 2.4.2.1
   Purine + Ribose 1-phosphate -> Nebularine + Phosphate  (cytosol)
   Genes: ols:Olsu_1422 or cdc:CD196_1084

38. ATP:N-acetyl-D-glucosamine 1-phosphotransferase (rxn15882_c), EC 2.7.1.162
   ATP + N-Acetyl-beta-D-glucosamine <-> 2-acetamido-2-deoxy-1-O-phosphonato-alpha-D-glucopyranose + ADP + H+  (cytosol)
   Genes: mro:MROS_1678 or rtr:RTCIAT899_CH00165

39. 4-(phosphonooxy)threonine:NAD oxidoreductase (rxn11663_c), EC 1.1.1.262
   NAD + 4-(Phosphonooxy)-threonine -> NADH + CO2 + 3-Amino-2-oxopropyl phosphate  (cytosol)
   Genes: rhj:HZY79_12550

40. Atp:L-Selenomethione S-Adenosyltransferase (rxn03264_c), EC 2.5.1.6
   H2O + ATP + Selenomethionine <-> Se-Adenosylselenomethionine + Phosphate + PPi + H+  (cytosol)
   Genes: cdf:CD630_01300

41. Dihydrolipoamide Dehydrogenase (rxn38078_c), EC 1.8.1.4
   NAD + Dihydrolipoamide <-> NADH + H+ + Lipoamide  (cytosol)
   Genes: cdc:CD196_0040 or cdc:CD196_0669

42. PYRUVATEDECARB-RXN (rxn38276_c), EC 1.2.4.1
   Lipoamide + Pyruvate + H+ -> S-Acetyldihydrolipoamide + CO2  (cytosol)
   Genes: lgo:JCM16774_1759 or lhf:JCM16775_0837

43. 3-Methyl-2-Oxobutanoate:Lipoamide Oxidoreductase(Decarboxylating And Acceptor-2-Methylpropanoylating) (rxn30541_c), EC 1.2.4.4
   3-Methyl-2-oxobutanoate + H+ + Lipoamide -> S-(2-Methylpropionyl)-dihydrolipoamide + CO2  (cytosol)
   Genes: vbs:EGM51_15505

44. 2-oxoisovalerate dehydrogenase, putative / 3-methyl-2-oxobutanoate dehydrogenase, putative / branched-chain alpha-keto acid dehydrogenase E1 alpha subunit, putative (rxn31250_c), EC 1.2.4.4
   2-Oxo-3-methylvalerate + H+ + Lipoamide <-> S-(2-Methylbutanoyl)-dihydrolipoamide + CO2  (cytosol)
   Genes: vbs:EGM51_15505

45. Diphthine:ammonia ligase (ADP-forming) (rxn06425_c), EC 6.3.1.14, 6.3.2.22
   Diphthine + ATP + NH3 <-> Diphthamide + ADP + Phosphate + H+  (cytosol)
   Genes: pdc:CDIF630_01578

46. Cytochrome C Oxidase (rxn33884_c), EC 1.7.2.1, 1.9.3.1
   4 Cytochrome c2+ + O2 + 4 H+ <-> 4 Cytochrome c3+ + 2 H2O  (cytosol)
   Genes: hhy:Halhy_4875

47. 2-Propyn-1-al:NAD+ oxidoreductase (rxn32956_c), EC 1.2.1.3
   2-Propyn-1-al + H2O + NAD <-> Propynoate + NADH + 2 H+  (cytosol)
   Genes: cdc:CD196_2070

48. Histidinol dehydrogenase (rxn28381_c), EC 1.1.1.23
   H2O + 2 NAD + L-Histidinol <-> 2 NADH + 3 H+ + L-Histidine  (cytosol)
   Genes: cdf:CD630_15820

49. Methanol Hydrogen Peroxide Oxidoreductase (rxn31397_c), EC 1.11.1.21, 1.11.1.6, 1.11.1.7
   Methanol + H2O2 -> 2 H2O + Formaldehyde  (cytosol)
   Genes: rsa:RSal33209_0845

50. dTDPglucose 4-epimerase (rxn32605_c), EC 5.1.3.2
   dTDPglucose <-> dTDP-galactose  (cytosol)
   Genes: cdc:CD196_2555

51. Se-Adenosylselenohomocysteine hydrolase (rxn03378_c), EC 3.3.1.1
   Se-Adenosylselenohomocysteine + H2O <-> Selenohomocysteine + Adenosine  (cytosol)
   Genes: prg:RB151_009590

52. Sterol Nadph Oxygen Oxidoreductase 14 Methyl Cleaving (rxn31478_c)
   2 Obtusifoliol + 2 NADPH + 3 O2 -> 2 delta8,14 -Sterol + 2 H2O + 2 NADP + 2 Formate + 4 H+  (cytosol)
   Genes: mmob:F6R98_20975

53. Lanosterol Nadph Oxygen Oxidoreductase 14 Methyl Cleaving (rxn31477_c)
   2 Lanosterol + 2 NADPH + 3 O2 -> 2 4,4-Dimethyl-5alpha-cholesta-8,14,24-trien-3beta-ol + 2 H2O + 2 NADP + 2 Formate + 4 H+  (cytosol)
   Genes: mmob:F6R98_20975

54. Sodium Pump (rxn18910_c), EC 3.6.3.9, 7.2.2.l
   H2O [extracellular] + 2 K+ [extracellular] + 3 Na+ [extracellular] + ATP [cytosol] <-> 2 K+ [cytosol] + 3 Na+ [cytosol] + ADP [cytosol] + Phosphate [cytosol] + H+ [cytosol]

55. nitrite oxidase (rxn14184_c)
   O2 + 2 Nitrite -> 2 Nitrate + 2 H+  (cytosol)

56. Deoxycytidine kinase (rxn38868_c), EC 2.7.1.74
   ATP + Deoxycytidine -> H+ + dCMP + dGDP  (cytosol)

57. palmitoyl-UDP-glucosyltransferase (monoglucosyl) (rxn10280_c)
   1,2-Diacyl-sn-glycerol dihexadecanoyl + UDP-glucose <-> Monoglucosyl-1,2 dipalmitoylglycerol + UDP  (cytosol)

58. Lipid composition (lipid_rxn)
   0.005 Phosphatidylglycerophosphate ditetradecanoyl + 0.005 Phosphatidylglycerophosphate dihexadecanoyl + 0.005 Phosphatidylglycerol dioctadecanoyl + 0.005 Diglucosyl-1,2 dipalmitoylglycerol + 0.005 Diglucosyl-1,2 dimyristoylglycerol + 0.005 Monoglucosyl-1,2 dipalmitoylglycerol + 0.005 Monoglucosyl-1,2 dimyristoylglycerol -> Lipid  (cytosol)

59. palmitoyl-UDP-glucosyltransferase (diglucosyl) (rxn10271_c)
   UDP-glucose + Monoglucosyl-1,2 dipalmitoylglycerol <-> UDP + Diglucosyl-1,2 dipalmitoylglycerol  (cytosol)

60. Peptidoglycan synthesis (peptidoglycan_rxn)
   Undecaprenyl-diphospho-N-acetylmuramoyl-(N-acetylglucosamine)-L-alanyl-gamma-D-glutamyl-L-lysyl-D-alanyl-D-alanine + Undecaprenyl-diphospho-N-acetylmuramoyl--N-acetylglucosamine-L-ala-D-glu-meso-2-6-diaminopimeloyl-D-ala-D-ala + 4 ATP + H2O -> generic peptidoglycan (mass) + Bactoprenyl diphosphate + 0.5 D-Alanine + 4 ADP + 4 Phosphate  (cytosol)

61. Gram positive cell wall biosynthesis (GmPos_cellwall)
   0.05 Teichoic acid + 1.5 generic peptidoglycan (mass) -> Cell Wall polymer  (cytosol)

62. diacylglycerol kinase (n-C14:0) (rxn08295_c), EC 2.7.1.107
   1,2-Diacyl-sn-glycerol ditetradecanoyl + ATP <-> ADP + 1,2-ditetradecanoyl-sn-glycerol 3-phosphate  (cytosol)

63. Phospholipase A1 (phosphatidate, n-C14:0) (periplasm) (rxn09124_c), EC 3.1.1.32
   1,2-ditetradecanoyl-sn-glycerol 3-phosphate + H2O <-> Myristic acid + 2-tetradecanoyl-sn-glycerol 3-phosphate + H+  (cytosol)

64. Lysophospholipase L2 (2-acylglycerophosphotidate, n-C14:0) (rxn08818_c), EC 3.1.1.5
   H2O + 2-tetradecanoyl-sn-glycerol 3-phosphate <-> 2 H+ + Glycerol-3-phosphate + Myristic acid  (cytosol)

65. Phosphatidylglycerol synthase (n-C16:0) (rxn09111_c), EC 2.7.8.5
   CDP-1,2-dihexadecanoylglycerol + Glycerol-3-phosphate <-> CMP + Phosphatidylglycerophosphate dihexadecanoyl  (cytosol)

66. Lysophospholipase L2 (2-acylglycerophosphotidate, n-C18:0) (rxn08822_c), EC 3.1.1.5
   H2O + 2-octadecanoyl-sn-glycerol 3-phosphate <-> 2 H+ + Glycerol-3-phosphate + ocdca  (cytosol)

67. Lysophospholipase L2 (2-acylglycerophosphotidate, n-C16:0) (rxn08820_c), EC 3.1.1.5
   H2O + 2-hexadecanoyl-sn-glycerol 3-phosphate <-> 2 H+ + Glycerol-3-phosphate + Palmitate  (cytosol)

68. Phosphatidylglycerol synthase (n-C14:0) (rxn09109_c), EC 2.7.8.5
   Glycerol-3-phosphate + CDP-1,2-ditetradecanoylglycerol <-> CMP + Phosphatidylglycerophosphate ditetradecanoyl  (cytosol)

69. Phospholipase A1 (phosphatidate, n-C16:0) (periplasm) (rxn09126_c), EC 3.1.1.32
   1,2-dihexadecanoyl-sn-glycerol 3-phosphate + H2O <-> 2-hexadecanoyl-sn-glycerol 3-phosphate + H+ + Palmitate  (cytosol)

70. Phospholipase A1 (phosphatidate, n-C18:0) (periplasm) (rxn09128_c), EC 3.1.1.32
   1,2-dioctadecanoyl-sn-glycerol 3-phosphate + H2O <-> 2-octadecanoyl-sn-glycerol 3-phosphate + H+ + ocdca  (cytosol)

71. (18:1) Desaturase (rxn33907_c), EC 1.14.99.-
   NADH + O2 + H+ + ocdca <-> octadecenoate + 2 H2O + NAD  (cytosol)

72. b-ketoacyl synthetase (n-C18:1) (rxn10030_c)
   15 NADPH + Acetyl-CoA + 22 H+ + 8 Malonyl-CoA <-> 7 H2O + 15 NADP + 9 CoA + 8 CO2 + octadecenoate  (cytosol)

73. CDP-Diacylglycerol pyrophostatase (n-C14:0) (rxn08200_c), EC 3.6.1.26
   CDP-1,2-ditetradecanoylglycerol + H2O <-> CMP + H+ + 1,2-ditetradecanoyl-sn-glycerol 3-phosphate  (cytosol)

74. myristoyl-UDP-glucosyltransferase (monoglucosyl) (rxn10281_c)
   UDP-glucose + 1,2-Diacyl-sn-glycerol ditetradecanoyl <-> Monoglucosyl-1,2 dimyristoylglycerol + UDP  (cytosol)

75. myristoyl-UDP-glucosyltransferase (diglucosyl) (rxn10272_c)
   UDP-glucose + Monoglucosyl-1,2 dimyristoylglycerol <-> UDP + Diglucosyl-1,2 dimyristoylglycerol  (cytosol)

76. 4-Hydroxybenzoate,Nad(P)H:Oxygen Oxidoreductase (1-Hydroxylating, Decarboxylating) (rxn17091_c), EC 1.14.13.64
   NADH-P-OR-NOP + O2 + 2 H+ + 4-Hydroxybenzoate <-> NAD(P)+ + H2O + CO2 + Quinol  (cytosol)

77. 4-Aminobenzoate Hydroxylase (rxn18920_c), EC 1.14.13.27
   O2 + 2 H+ + ABEE + NADH-P-OR-NOP <-> p-Aminophenol + H2O + CO2 + NAD(P)+  (cytosol)

78. Protoporphyrinogen oxidase (rxn32239_c), EC 1.3.3.4
   3 O2 + 6 H+ + ProtoporphyrinogenIX <-> 6 H2O + Protoporphyrin  (cytosol)

79. protoporphyrinogen oxidase (anaerobic) (rxn09180_c), EC 1.3.3.4
   3 Fumarate + ProtoporphyrinogenIX <-> 3 Succinate + Protoporphyrin  (cytosol)

80. alcohol dehydrogenase [NAD(P)+] (rxn35957_c), EC 1.1.1.71
   Fenchyl alcohol + NADP + H+ <-> (R)-(+)-Citronellal + NADPH  (cytosol)

81. Aldehyde Dehydrogenase [Nad(P)+] (rxn36479_c), EC 1.2.1.5
   H2O + NADP + (R)-(+)-Citronellal <-> Decanoate + NADPH  (cytosol)

82. RNA transcription (rna_rxn)
   0.5 CTP + 0.5 UTP + 2 ATP + 0.5 GTP + H2O -> RNA transcription + 2 ADP + 2 Phosphate + PPi  (cytosol)

83. DNA replication (dna_rxn)
   dATP + 0.5 dCTP + TTP + 0.5 dGTP + 4 ATP + H2O -> DNA replication + 4 ADP + 4 Phosphate + PPi  (cytosol)

84. Teichoic acid biosynthesis (teichoicacid_rxn)
   N-Acetyl-beta-D-mannosaminyl-1,4-N-acetyl-D- glucosaminyldiphosphoundecaprenol + CDPglycerol -> Teichoic acid + CMP  (cytosol)

85. 4-amino-2-methyl-5-phosphomethylpyrimidine synthetase (rxn10095_c)
   H2O + AIR -> 2 Formate + 4 H+ + 4-Amino-5-phosphomethyl-2-methylpyrimidine  (cytosol)

86. diacylglycerol kinase (n-C16:0) (rxn34879_c), EC 2.7.1.107
   ATP + 1,2-Diacyl-sn-glycerol dihexadecanoyl <-> ADP + 1,2-dihexadecanoyl-sn-glycerol 3-phosphate  (cytosol)

87. CDP-Diacylglycerol pyrophostatase (n-C16:0) (rxn08202_c), EC 3.6.1.26
   CDP-1,2-dihexadecanoylglycerol + H2O <-> CMP + H+ + 1,2-dihexadecanoyl-sn-glycerol 3-phosphate  (cytosol)

88. Acetyl-Coa Carboxylase (Biotin-Dependent) (rxn34705_c), EC 6.4.1.2
   Carboxybiotin-carboxyl-carrier protein + Acetyl-CoA <-> Holo-[carboxylase] + Malonyl-CoA  (cytosol)
   Genes: cdf:CD630_19360 or cdc:CD196_1817

89. fatty acid synthase (n-C8:0), lumped reaction (rxn09420_c)
   6 NADPH + Acetyl-CoA + 8 H+ + 3 Malonyl-CoA -> octanoate + 2 H2O + 6 NADP + 4 CoA + 3 CO2  (cytosol)

90. fatty acid synthase (n-C10:0) (rxn09443_c)
   2 NADPH + 3 H+ + Malonyl-CoA + octanoate -> H2O + 2 NADP + CoA + CO2 + Decanoate  (cytosol)

91. biotin carboxylase (rxn34708_c), EC 6.3.4.14
   ATP + H2CO3 + Holo-[carboxylase] <-> ADP + Phosphate + H+ + Carboxybiotin-carboxyl-carrier protein  (cytosol)
   Genes: cdf:CD630_19380

92. Fatty acid oxidation (n-C16:0) (rxn10104_c)
   7 NADH + PPi + AMP + 8 Acetyl-CoA + 8 H+ + 7 FADH2 -> 7 H2O + ATP + 7 NAD + 8 CoA + 7 FAD + Palmitate  (cytosol)

93. RXN-11287 (rxn28183_c)
   alpha-terpinyl cation <-> (-)-beta-Phellandrene + H+  (cytosol)

94. RXN-11289 (rxn28184_c)
   Isopentenyldiphosphate + DMAPP + H2 <-> neryl diphosphate + PPi + 4 H+  (cytosol)

95. RXN-11280 (rxn28180_c)
   neryl diphosphate + 3 H+ <-> neryl cation + PPi  (cytosol)

96. RXN-11281 (rxn28181_c)
   neryl cation <-> alpha-terpinyl cation + H2  (cytosol)

97. 1,2-Dihydroxy-1,2-dihydrophenylacetyl-CoA Hydratase/Isomerase/Ketothiolase complex (rxn12772_c)
   1,2-Dihydroxy-1,2-dihydrophenylacetyl-CoA + 2 H2O + CoA <-> Acetyl-CoA + H+ + (3S)-3-Hydroxyadipyl-CoA + H2  (cytosol)

98. Fatty acid oxidation (tetradecanoate) (rxn10105_c)
   6 NADH + PPi + AMP + 7 Acetyl-CoA + 7 H+ + 6 FADH2 -> 6 H2O + ATP + 6 NAD + 7 CoA + 6 FAD + Myristic acid  (cytosol)

99. Fatty acid oxidation (octadecanoate) (rxn10106_c)
   8 NADH + PPi + AMP + 9 Acetyl-CoA + 9 H+ + 8 FADH2 -> 8 H2O + ATP + 8 NAD + 9 CoA + 8 FAD + ocdca  (cytosol)

100. Cofactor Pool (cofactor_rxn)
   0.005 BIOT + 0.005 PAN + 0.005 Pyridoxol + 0.005 Folate + 0.005 Nicotinamide + 0.005 ABEE + 0.005 Riboflavin + 0.005 Thiamin + 0.005 Co2+ + 0.005 Mn2+ + 0.005 Mg + 0.005 Na+ + 0.005 Ca2+ + 0.005 Fe2+ + 0.005 K+ + 0.005 Cl- + 0.005 Acetyl-CoA + 0.0005 CoA + 0.0005 FAD + 0.005 NAD + 0.005 NADH + 0.005 NADP + 0.005 NADPH + 0.005 ATP + 0.005 ADP + 0.5 Phosphate + 0.005 PPi + 0.005 GTP + 0.005 GDP -> Cofactor Pool  (cytosol)

101. Phenylacetyl-CoA oxygenase/reductase (rxn12776_c)
   O2 + Phenylacetyl-CoA + H2 <-> 1,2-Dihydroxy-1,2-dihydrophenylacetyl-CoA  (cytosol)

102. cardiolipin synthase (periplasmic, n-C18:0) (rxn08231_c)
   2 Phosphatidylglycerol dioctadecanoyl <-> cardiolipin tetraoctadecanoyl + Glycerol  (cytosol)

103. cardiolipin hydrolase (periplasm, n-C18:0) (rxn08224_c)
   cardiolipin tetraoctadecanoyl + H2O <-> 1,2-dioctadecanoyl-sn-glycerol 3-phosphate + Phosphatidylglycerol dioctadecanoyl  (cytosol)